# Biosynthesis of secondary metabolites - Streptomyces pristinaespiralis (part 3 of 3)
KEGG pathway spri01110
Organism: Streptomyces pristinaespiralis (Prokaryotes > Bacteria > Actinomycetota > Streptomyces)
The steps and any description are KEGG's general ones. This genome's genes are matched to them by orthology.

[Further reactions]
* D-Glycerate <=> 2-Phospho-D-glycerate. D-Glycerate + ATP <=> 2-Phospho-D-glycerate + ADP (R08572, EC 2.7.1.165). Catalysed by glycerate 2-kinase: SPRI_1343, SPRI_5354.
* 2-Phospho-D-glycerate <=> Phosphoenolpyruvate. 2-Phospho-D-glycerate <=> Phosphoenolpyruvate + H2O (R00658, EC 4.2.1.11). Catalysed by enolase 1/2/3: SPRI_0700, SPRI_4452.
* 2-Phospho-D-glycerate <=> 3-Phospho-D-glycerate (R01518, EC 5.4.2.11). Catalysed by 2,3-bisphosphoglycerate-dependent phosphoglycerate mutase: SPRI_4058.
* Ammonia <=> L-Glutamine. L-Glutamine + H2O <=> L-Glutamate + Ammonia (R00256, EC 3.5.1.2, 6.3.5.5). Catalysed by glutaminase: SPRI_3286; carbamoyl-phosphate synthase large subunit: SPRI_6085; carbamoyl-phosphate synthase small subunit: SPRI_6084; phosphoribosylformylglycinamidine synthase subunit PurQ / glutaminase: SPRI_3931.
* Acarbose <=> Acarbose 7IV-phosphate. ATP + Acarbose <=> ADP + Acarbose 7IV-phosphate (R11184, EC 2.7.1.187). Catalysed by acarbose 7IV-phosphotransferase: SPRI_1871.
* L-Proline <=> (S)-1-Pyrroline-5-carboxylate. L-Proline + NAD+ <=> (S)-1-Pyrroline-5-carboxylate + NADH + H+ (R01248, EC 1.5.1.2). Catalysed by pyrroline-5-carboxylate reductase: SPRI_3370.
* L-Proline <=> (S)-1-Pyrroline-5-carboxylate. L-Proline + NADP+ <=> (S)-1-Pyrroline-5-carboxylate + NADPH + H+ (R01251, EC 1.5.1.2). Catalysed by pyrroline-5-carboxylate reductase: SPRI_3370.
* L-Proline <=> (S)-1-Pyrroline-5-carboxylate. L-Proline + Quinone <=> (S)-1-Pyrroline-5-carboxylate + Hydroquinone (R01253, EC 1.5.5.2). Catalysed by proline dehydrogenase: SPRI_2349.
* ATP + Glycerol <=> ADP + sn-Glycerol 3-phosphate (R00847, EC 2.7.1.30). Catalysed by glycerol kinase: SPRI_0072, SPRI_5896, SPRI_6159, SPRI_7281.
* Links sn-Glycerol 3-phosphate and Glycerol. sn-Glycerol 3-phosphate + H2O <=> Glycerol + Orthophosphate (R00841, EC 3.1.3.21). Catalysed by glycerol-1-phosphatase: SPRI_5736.
* Links D-Glyceraldehyde and D-Glycerate. D-Glyceraldehyde + NAD+ + H2O <=> D-Glycerate + NADH + H+ (R01752, EC 1.2.1.3). Catalysed by aldehyde dehydrogenase (NAD+): SPRI_0414, SPRI_2965, SPRI_3441, SPRI_5176, SPRI_5835, SPRI_6474.
* CDP-diacylglycerol <=> Phosphatidylserine. CDP-diacylglycerol + L-Serine <=> CMP + Phosphatidylserine (R01800, EC 2.7.8.8). Catalysed by CDP-diacylglycerol---serine O-phosphatidyltransferase: SPRI_1336.
* Phosphatidylserine <=> Phosphatidylethanolamine. Phosphatidylserine <=> Phosphatidylethanolamine + CO2 (R02055, EC 4.1.1.65). Catalysed by phosphatidylserine decarboxylase: SPRI_1335.
* Phosphatidate <=> CDP-diacylglycerol. CTP + Phosphatidate <=> Diphosphate + CDP-diacylglycerol (R01799, EC 2.7.7.41). Catalysed by phosphatidate cytidylyltransferase: SPRI_2241, SPRI_3621.
* Phosphatidate <=> 1-Acyl-sn-glycerol 3-phosphate. Phosphatidate + CoA <=> 1-Acyl-sn-glycerol 3-phosphate + Acyl-CoA (R02241, EC 2.3.1.51). Catalysed by 1-acyl-sn-glycerol-3-phosphate acyltransferase: SPRI_5377, SPRI_5767, SPRI_5998, SPRI_6307.
* Phosphatidylcholine <=> 1,2-Diacyl-sn-glycerol. Phosphatidylcholine + H2O <=> 1,2-Diacyl-sn-glycerol + Choline phosphate (R01312, EC 3.1.4.3). Catalysed by phospholipase C: SPRI_2371.
* Phosphatidylethanolamine <=> 1,2-Diacyl-sn-glycerol. Phosphatidylethanolamine + H2O <=> 1,2-Diacyl-sn-glycerol + Ethanolamine phosphate (R02052, EC 3.1.4.3). Catalysed by phospholipase C: SPRI_2371.
* ADP <=> ATP. ATP + NDP <=> ADP + Nucleoside triphosphate (R00331, EC 2.7.4.6). Catalysed by nucleoside-diphosphate kinase: SPRI_4907.
* L-Ornithine <=> L-Glutamate 5-semialdehyde. L-Ornithine + 2-Oxoglutarate <=> L-Glutamate 5-semialdehyde + L-Glutamate (R00667, EC 2.6.1.13). Catalysed by ornithine--oxo-acid transaminase: SPRI_0979, SPRI_1307, SPRI_3050.
* L-Glutamate 5-semialdehyde <=> L-Glutamyl 5-phosphate. L-Glutamate 5-semialdehyde + Orthophosphate + NADP+ <=> L-Glutamyl 5-phosphate + NADPH + H+ (R03313, EC 1.2.1.41). Catalysed by glutamate-5-semialdehyde dehydrogenase: SPRI_4938.
* N-Acetyl-L-glutamate 5-semialdehyde <=> N-Acetyl-L-glutamate 5-phosphate. N-Acetyl-L-glutamate 5-semialdehyde + Orthophosphate + NADP+ <=> N-Acetyl-L-glutamate 5-phosphate + NADPH + H+ (R03443, EC 1.2.1.38). Catalysed by N-acetyl-gamma-glutamyl-phosphate reductase: SPRI_5982.
* S-Adenosylmethioninamine + Putrescine <=> Spermidine. S-Adenosylmethioninamine + Putrescine <=> 5'-Methylthioadenosine + Spermidine (R01920, EC 2.5.1.16). Catalysed by spermidine synthase: SPRI_3600, SPRI_6355.
* sn-Glycerol 3-phosphate <=> Glycerone phosphate. sn-Glycerol 3-phosphate + NAD+ <=> Glycerone phosphate + NADH + H+ (R00842, EC 1.1.1.94). Catalysed by glycerol-3-phosphate dehydrogenase (NAD(P)+): SPRI_2299.
* sn-Glycerol 3-phosphate <=> Glycerone phosphate. sn-Glycerol 3-phosphate + NADP+ <=> Glycerone phosphate + NADPH + H+ (R00844, EC 1.1.1.94). Catalysed by glycerol-3-phosphate dehydrogenase (NAD(P)+): SPRI_2299.
* sn-Glycerol 3-phosphate <=> Glycerone phosphate. sn-Glycerol 3-phosphate + FAD <=> Glycerone phosphate + FADH2 (R00848, EC 1.1.5.3). Catalysed by glycerol-3-phosphate dehydrogenase: SPRI_0347, SPRI_0861, SPRI_3112, SPRI_5895.
* D-Ribulose 5-phosphate <=> D-Xylulose 5-phosphate (R01529, EC 5.1.3.1). Catalysed by ribulose-phosphate 3-epimerase: SPRI_6100.
* 2-Polyprenyl-6-methoxy-1,4-benzoquinone <=> 2-Polyprenyl-3-methyl-6-methoxy-1,4-benzoquinone. 2-Polyprenyl-6-methoxy-1,4-benzoquinone + S-Adenosyl-L-methionine <=> 2-Polyprenyl-3-methyl-6-methoxy-1,4-benzoquinone + S-Adenosyl-L-homocysteine (R08774). Catalysed by demethylmenaquinone methyltransferase / 2-methoxy-6-polyprenyl-1,4-benzoquinol methylase: SPRI_3287.
* D-Fructose 6-phosphate <=> D-Fructose 1,6-bisphosphate. ATP + D-Fructose 6-phosphate <=> ADP + D-Fructose 1,6-bisphosphate (R00756, EC 2.7.1.11). Catalysed by ATP-dependent phosphofructokinase / diphosphate-dependent phosphofructokinase: SPRI_2465, SPRI_5380, SPRI_6334.
* D-Fructose 1,6-bisphosphate <=> Glycerone phosphate + D-Glyceraldehyde 3-phosphate (R01068, EC 4.1.2.13). Catalysed by fructose-bisphosphate aldolase, class II: SPRI_0508, SPRI_3596.
* D-Glyceraldehyde 3-phosphate <=> Glycerone phosphate (R01015, EC 5.3.1.1). Catalysed by triosephosphate isomerase (TIM): SPRI_5584.
* D-Glyceraldehyde 3-phosphate <=> 3-Phospho-D-glyceroyl phosphate. D-Glyceraldehyde 3-phosphate + Orthophosphate + NAD+ <=> 3-Phospho-D-glyceroyl phosphate + NADH + H+ (R01061, EC 1.2.1.12). Catalysed by glyceraldehyde 3-phosphate dehydrogenase (phosphorylating): SPRI_5582, SPRI_6547.
* D-Glyceraldehyde 3-phosphate + D-Fructose 6-phosphate <=> D-Erythrose 4-phosphate + D-Xylulose 5-phosphate. D-Fructose 6-phosphate + D-Glyceraldehyde 3-phosphate <=> D-Erythrose 4-phosphate + D-Xylulose 5-phosphate (R01067, EC 2.2.1.1). Catalysed by transketolase: SPRI_0945, SPRI_3640, SPRI_3641, SPRI_5600, SPRI_6911.
* D-Glyceraldehyde 3-phosphate + Sedoheptulose 7-phosphate <=> D-Xylulose 5-phosphate + D-Ribose 5-phosphate. Sedoheptulose 7-phosphate + D-Glyceraldehyde 3-phosphate <=> D-Ribose 5-phosphate + D-Xylulose 5-phosphate (R01641, EC 2.2.1.1). Catalysed by transketolase: SPRI_0945, SPRI_3640, SPRI_3641, SPRI_5600, SPRI_6911.
* D-Ribose 5-phosphate <=> 5-Phospho-alpha-D-ribose 1-diphosphate. ATP + D-Ribose 5-phosphate <=> AMP + 5-Phospho-alpha-D-ribose 1-diphosphate (R01049, EC 2.7.6.1). Catalysed by ribose-phosphate pyrophosphokinase: SPRI_4419.
* D-Ribose 5-phosphate <=> D-Ribulose 5-phosphate (R01056, EC 5.3.1.6). Catalysed by ribose 5-phosphate isomerase B: SPRI_4885.
* D-Glyceraldehyde 3-phosphate + Sedoheptulose 7-phosphate <=> D-Erythrose 4-phosphate + D-Fructose 6-phosphate. Sedoheptulose 7-phosphate + D-Glyceraldehyde 3-phosphate <=> D-Erythrose 4-phosphate + D-Fructose 6-phosphate (R08575, EC 2.2.1.2). Catalysed by transaldolase: SPRI_5599.
* D-Fructose 6-phosphate <=> D-Fructose 1,6-bisphosphate. D-Fructose 1,6-bisphosphate + H2O <=> D-Fructose 6-phosphate + Orthophosphate (R00762, EC 3.1.3.11). Catalysed by fructose-1,6-bisphosphatase II: SPRI_2818.
* D-Fructose 6-phosphate <=> D-Fructose 1,6-bisphosphate. Diphosphate + D-Fructose 6-phosphate <=> Orthophosphate + D-Fructose 1,6-bisphosphate (R00764, EC 2.7.1.90). Catalysed by ATP-dependent phosphofructokinase / diphosphate-dependent phosphofructokinase: SPRI_2465, SPRI_5380, SPRI_6334.
* NDP-2-amino-4-oxo-2,6-dideoxy-D-galactose <=> NDP-2-amino-2,6-dideoxy-D-galactose (R11433). Catalysed by NDP-hexose 4-ketoreductase: SPRI_0241, SPRI_2700, SPRI_7112.
* 2-Oxoadipate <=> Glutaryl-CoA. 2-Oxoadipate + CoA + NAD+ <=> Glutaryl-CoA + CO2 + NADH + H+ (R01933, EC 1.2.1.-). Catalysed by dihydrolipoyl dehydrogenase: SPRI_0819, SPRI_1688, SPRI_5319.
* Glutaryl-CoA <=> Crotonoyl-CoA. Glutaryl-CoA + Electron-transferring flavoprotein <=> Crotonoyl-CoA + Reduced electron-transferring flavoprotein + CO2 (R02488, EC 1.3.8.6). Catalysed by glutaryl-CoA dehydrogenase: SPRI_5782.
* Deacetylcephalosporin C <=> Cephalosporin C. Cephalosporin C + H2O <=> Deacetylcephalosporin C + Acetate (R03062, EC 3.1.1.41). Catalysed by cephalosporin-C deacetylase: SPRI_0489, SPRI_6324.
* Cephalosporin C <=> (7R)-7-(5-Carboxy-5-oxopentanoyl)aminocephalosporinate. Cephalosporin C + H2O + Oxygen <=> (7R)-7-(5-Carboxy-5-oxopentanoyl)aminocephalosporinate + Ammonia + Hydrogen peroxide (R07400, EC 1.4.3.3). Catalysed by D-amino-acid oxidase: SPRI_1011.
* Methyl nogalonate <=> Auraviketone (R06676, EC 5.5.1.23). Catalysed by nogalonic acid methyl ester cyclase / aklanonic acid methyl ester cyclase: SPRI_0207, SPRI_7146.
* Auraviketone <=> Auramycinone. Auraviketone + NADPH + H+ <=> Auramycinone + NADP+ (R06677, EC 1.1.1.362). Catalysed by nogalaviketone/aklaviketone reductase: SPRI_0205, SPRI_7148.
* Nogalavinone <=> 1-OH-Nogalamycinone (R09330). Catalysed by C-1 hydroxylase: SPRI_0219.
* Indole <=> L-Tryptophan. L-Serine + Indole <=> L-Tryptophan + H2O (R00674, EC 4.2.1.20). Catalysed by tryptophan synthase alpha chain: SPRI_0227, SPRI_5472, SPRI_7126; tryptophan synthase beta chain: SPRI_5471.
* L-Arginine <=> L-Citrulline. L-Arginine + H2O <=> L-Citrulline + Ammonia (R00552, EC 3.5.3.6). Catalysed by arginine deiminase: SPRI_1842.
* L-Arginine <=> Agmatine. L-Arginine <=> Agmatine + CO2 (R00566, EC 4.1.1.19). Catalysed by arginine decarboxylase: SPRI_0359.
* Agmatine <=> N-Carbamoylputrescine. Agmatine + H2O <=> N-Carbamoylputrescine + Ammonia (R01416, EC 3.5.3.12). Catalysed by agmatine deiminase: SPRI_2337.
* Propanoyl-CoA <=> (S)-Methylmalonyl-CoA. ATP + Propanoyl-CoA + HCO3- <=> ADP + Orthophosphate + (S)-Methylmalonyl-CoA (R01859, EC 6.4.1.3). Catalysed by acetyl-CoA/propionyl-CoA/long-chain acyl-CoA carboxylase, biotin carboxylase, biotin carboxyl carrier protein: SPRI_0389, SPRI_2955; propionyl-CoA/long-chain acyl-CoA carboxylase carboxyl transferase subunit: SPRI_0392, SPRI_2948; acyl-CoA carboxylase epsilon subunit: SPRI_2949.
* Prephenate <=> 3-(4-Hydroxyphenyl)pyruvate. Prephenate + NAD+ <=> 3-(4-Hydroxyphenyl)pyruvate + CO2 + NADH + H+ (R01728, EC 1.3.1.12). Catalysed by prephenate dehydrogenase: SPRI_5765.
* Demethylphosphinothricin <=> N-Acetyldemethylphosphinothricin. Demethylphosphinothricin + Acetyl-CoA <=> N-Acetyldemethylphosphinothricin + CoA (R08871, EC 2.3.1.183). Catalysed by phosphinothricin acetyltransferase: SPRI_4346.
* N-Acetylphosphinothricin <=> L-Phosphinothricin. Acetyl-CoA + L-Phosphinothricin <=> CoA + N-Acetylphosphinothricin (R08938, EC 2.3.1.183). Catalysed by phosphinothricin acetyltransferase: SPRI_4346.
* Isocitrate <=> Oxalosuccinate. Isocitrate + NADP+ <=> Oxalosuccinate + NADPH + H+ (R01899, EC 1.1.1.42). Catalysed by isocitrate dehydrogenase: SPRI_3067, SPRI_6612.
* Oxalosuccinate <=> 2-Oxoglutarate. Oxalosuccinate <=> 2-Oxoglutarate + CO2 (R00268, EC 1.1.1.42). Catalysed by isocitrate dehydrogenase: SPRI_3067, SPRI_6612.
* (S)-Malate <=> Fumarate. (S)-Malate <=> Fumarate + H2O (R01082, EC 4.2.1.2). Catalysed by fumarate hydratase, class I: SPRI_2823; fumarate hydratase, class II: SPRI_2827.
* alpha-D-Glucose 6-phosphate <=> beta-D-Glucose 6-phosphate (R02739, EC 5.3.1.9). Catalysed by glucose-6-phosphate isomerase: SPRI_5587.
* beta-D-Glucose 6-phosphate <=> D-Glucono-1,5-lactone 6-phosphate. beta-D-Glucose 6-phosphate + NADP+ <=> D-Glucono-1,5-lactone 6-phosphate + NADPH + H+ (R02736, EC 1.1.1.363, 1.1.1.49). Catalysed by glucose-6-phosphate 1-dehydrogenase: SPRI_0212, SPRI_5598, SPRI_6650, SPRI_7141.
* D-Glucono-1,5-lactone 6-phosphate <=> 6-Phospho-D-gluconate. D-Glucono-1,5-lactone 6-phosphate + H2O <=> 6-Phospho-D-gluconate (R02035, EC 3.1.1.31). Catalysed by 6-phosphogluconolactonase: SPRI_5596; 6-phosphogluconolactonase: SPRI_1697.
* 6-Phospho-D-gluconate <=> D-Ribulose 5-phosphate. 6-Phospho-D-gluconate + NADP+ <=> D-Ribulose 5-phosphate + CO2 + NADPH + H+ (R01528, EC 1.1.1.44). Catalysed by 6-phosphogluconate dehydrogenase: SPRI_0797, SPRI_3782.
* 6-Phospho-D-gluconate <=> D-Ribulose 5-phosphate. 6-Phospho-D-gluconate + NAD+ <=> D-Ribulose 5-phosphate + CO2 + NADH + H+ (R10221, EC 1.1.1.343). Catalysed by 6-phosphogluconate dehydrogenase: SPRI_0797, SPRI_3782.
* beta-D-Glucose 6-phosphate <=> D-Glucono-1,5-lactone 6-phosphate. beta-D-Glucose 6-phosphate + NAD+ <=> D-Glucono-1,5-lactone 6-phosphate + NADH + H+ (R10907, EC 1.1.1.363). Catalysed by glucose-6-phosphate 1-dehydrogenase: SPRI_0212, SPRI_5598, SPRI_6650, SPRI_7141.
* alpha-D-Glucose 6-phosphate <=> beta-D-Fructose 6-phosphate (R02740, EC 5.3.1.9). Catalysed by glucose-6-phosphate isomerase: SPRI_5587.
* alpha-D-Glucose 6-phosphate <=> D-Fructose 6-phosphate (R13199, EC 5.3.1.9). Catalysed by glucose-6-phosphate isomerase: SPRI_5587.
* D-Glucose 6-phosphate <=> D-Glucose. ATP + D-Glucose <=> ADP + D-Glucose 6-phosphate (R00299, EC 2.7.1.2). Catalysed by glucokinase: SPRI_0553, SPRI_1413, SPRI_4101, SPRI_5373, SPRI_6319, SPRI_6411.
* D-Glucono-1,5-lactone <=> D-Gluconic acid. D-Glucono-1,5-lactone + H2O <=> D-Gluconic acid (R01519, EC 3.1.1.17). Catalysed by gluconolactonase: SPRI_6246.
* D-Gluconic acid <=> 6-Phospho-D-gluconate. ATP + D-Gluconic acid <=> ADP + 6-Phospho-D-gluconate (R01737, EC 2.7.1.12). Catalysed by gluconokinase: SPRI_0211, SPRI_5865, SPRI_7142.
* D-Glucose 6-phosphate <=> D-Fructose 6-phosphate (R00771, EC 5.3.1.9). Catalysed by glucose-6-phosphate isomerase: SPRI_5587.
* D-Glucose 6-phosphate <=> 1D-myo-Inositol 3-phosphate (R07324, EC 5.5.1.4). Catalysed by myo-inositol-1-phosphate synthase: SPRI_1245, SPRI_3803.
* 1D-myo-Inositol 3-phosphate <=> myo-Inositol. 1D-myo-Inositol 3-phosphate + H2O <=> myo-Inositol + Orthophosphate (R01187, EC 3.1.3.25). Catalysed by myo-inositol-1(or 4)-monophosphatase: SPRI_2046, SPRI_6956.
* myo-Inositol <=> 2,4,6/3,5-Pentahydroxycyclohexanone. myo-Inositol + NAD+ <=> 2,4,6/3,5-Pentahydroxycyclohexanone + NADH + H+ (R01183, EC 1.1.1.18). Catalysed by myo-inositol 2-dehydrogenase / D-chiro-inositol 1-dehydrogenase: SPRI_1419.
* Starch <=> D-Glucose 1-phosphate. Starch + Orthophosphate <=> Amylose + D-Glucose 1-phosphate (R02111, EC 2.4.1.1). Catalysed by glycogen phosphorylase: SPRI_2441; 4-alpha-glucanotransferase: SPRI_4864.
* Starch <=> Maltose + Dextrin. Starch <=> Dextrin + Maltose (R02112, EC 3.2.1.1). Catalysed by alpha-amylase: SPRI_1863; maltose alpha-D-glucosyltransferase / alpha-amylase: SPRI_2443.
* Maltodextrin <=> Maltose. Maltodextrin + H2O <=> Maltose (R11262, EC 3.2.1.1). Catalysed by alpha-amylase: SPRI_1863; maltose alpha-D-glucosyltransferase / alpha-amylase: SPRI_2443.
* O-Succinyl-L-homoserine <=> Succinate + L-Cystathionine. O-Succinyl-L-homoserine + L-Cysteine <=> L-Cystathionine + Succinate (R03260, EC 2.5.1.48). Catalysed by cystathionine gamma-synthase: SPRI_2931.
* Succinate <=> Succinyl-CoA. ATP + Succinate + CoA <=> ADP + Orthophosphate + Succinyl-CoA (R00405, EC 6.2.1.5). Catalysed by succinyl-CoA synthetase alpha subunit: SPRI_1229, SPRI_3080; succinyl-CoA synthetase beta subunit: SPRI_1230, SPRI_3081.
* Succinate <=> Fumarate. Quinone + Succinate <=> Hydroquinone + Fumarate (R02164, EC 1.3.5.1). Catalysed by succinate dehydrogenase flavoprotein subunit: SPRI_0754, SPRI_2772, SPRI_3030; succinate dehydrogenase iron-sulfur subunit: SPRI_0753, SPRI_2773, SPRI_3031; succinate dehydrogenase cytochrome b subunit: SPRI_0755, SPRI_3028; succinate dehydrogenase membrane anchor subunit: SPRI_3029.
* L-Threonine <=> Glycine. L-Threonine <=> Glycine + Acetaldehyde (R00751, EC 4.1.2.48). Catalysed by threonine aldolase: SPRI_6400.
* L-Threonine <=> 2-Oxobutanoate. L-Threonine <=> 2-Oxobutanoate + Ammonia (R00996, EC 4.3.1.19). Catalysed by threonine dehydratase: SPRI_2926.
* dTDP-3-amino-2,3,6-trideoxy-C-methyl-D-erythro-hexopyranos-4-ulose <=> dTDP-L-4-oxovancosamine (R06628, EC 5.1.3.-). Catalysed by 5-epimerase: SPRI_0240, SPRI_7113.
* dTDP-3-amino-2,3,6-trideoxy-4-keto-D-glucose <=> dTDP-3-amino-4-oxo-2,3,6-trideoxy-L-allose (R11138). Catalysed by 5-epimerase: SPRI_0240, SPRI_7113.
* gamma-Carotene <=> Chlorobactene. gamma-Carotene + 2 Acceptor <=> Chlorobactene + 2 Reduced acceptor (R07541, EC 1.3.99.39). Catalysed by carotenoid phi-ring synthase / carotenoid chi-ring synthase: SPRI_1987.
* Penicillin <=> 6-Aminopenicillanate. Penicillin + H2O <=> Carboxylate + 6-Aminopenicillanate (R02170, EC 3.5.1.11). Catalysed by penicillin G amidase: SPRI_4358, SPRI_6973.
* Penicillin <=> Penicilloic acid. Penicillin + H2O <=> Penicilloic acid (R06363, EC 3.5.2.6). Catalysed by beta-lactamase class A: SPRI_0751, SPRI_1506, SPRI_5167.
* Fe-coproporphyrin III <=> Coproporphyrin III. Fe-coproporphyrin III + 2 H+ <=> Coproporphyrin III + Fe2+ (R11329, EC 4.99.1.9). Catalysed by protoporphyrin/coproporphyrin ferrochelatase: SPRI_2047.
* Aminofructose 6-phosphate <=> Iminoerythrose 4-phosphate. Aminofructose 6-phosphate + D-Ribose 5-phosphate <=> Iminoerythrose 4-phosphate + Sedoheptulose 7-phosphate (R06590, EC 2.2.1.1). Catalysed by transketolase: SPRI_0945, SPRI_3640, SPRI_3641, SPRI_5600, SPRI_6911.
* AMP <=> ADP. ATP + AMP <=> 2 ADP (R00127, EC 2.7.4.3). Catalysed by adenylate kinase: SPRI_3170.
* IMP <=> 1-(5'-Phosphoribosyl)-5-formamido-4-imidazolecarboxamide. IMP + H2O <=> 1-(5'-Phosphoribosyl)-5-formamido-4-imidazolecarboxamide (R01127, EC 3.5.4.10). Catalysed by phosphoribosylaminoimidazolecarboxamide formyltransferase / IMP cyclohydrolase: SPRI_3075.
* IMP <=> Xanthosine 5'-phosphate. IMP + NAD+ + H2O <=> Xanthosine 5'-phosphate + NADH + H+ (R01130, EC 1.1.1.205). Catalysed by IMP dehydrogenase: SPRI_3115, SPRI_3116.
* Xanthosine 5'-phosphate <=> Xanthine. Xanthosine 5'-phosphate + Diphosphate <=> Xanthine + 5-Phospho-alpha-D-ribose 1-diphosphate (R02142, EC 2.4.2.8). Catalysed by hypoxanthine phosphoribosyltransferase: SPRI_3427.
* Xanthosine 5'-phosphate <=> Xanthosine. Xanthosine 5'-phosphate + H2O <=> Xanthosine + Orthophosphate (R02719, EC 3.1.3.5). Catalysed by 5'-nucleotidase: SPRI_4006; 5'-nucleotidase: SPRI_4694.
* Xanthosine <=> Xanthine. Xanthosine + Orthophosphate <=> Xanthine + alpha-D-Ribose 1-phosphate (R02297, EC 2.4.2.1). Catalysed by purine-nucleoside phosphorylase: SPRI_2960.
* Sulfate <=> Adenylyl sulfate. ATP + Sulfate <=> Diphosphate + Adenylyl sulfate (R00529, EC 2.7.7.4). Catalysed by sulfate adenylyltransferase subunit 1: SPRI_1665; sulfate adenylyltransferase subunit 2: SPRI_1664.
* L-Asparagine <=> L-Aspartate. ATP + L-Aspartate + L-Glutamine + H2O <=> AMP + Diphosphate + L-Asparagine + L-Glutamate (R00578, EC 6.3.5.4). Catalysed by asparagine synthase (glutamine-hydrolysing): SPRI_1169, SPRI_2004.
* N-Acetylornithine <=> L-Ornithine. N-Acetylornithine + H2O <=> Acetate + L-Ornithine (R00669, EC 3.5.1.16). Catalysed by acetylornithine deacetylase: SPRI_3642.
* Ethanol <=> Acetaldehyde. Ethanol + NAD+ <=> Acetaldehyde + NADH + H+ (R00754, EC 1.1.1.1). Catalysed by S-(hydroxymethyl)glutathione dehydrogenase / alcohol dehydrogenase: SPRI_0413, SPRI_5203, SPRI_5836; alcohol dehydrogenase, propanol-preferring: SPRI_1289.
* 5-Phosphoribosylamine <=> 5-Phospho-alpha-D-ribose 1-diphosphate. 5-Phosphoribosylamine + Diphosphate + L-Glutamate <=> L-Glutamine + 5-Phospho-alpha-D-ribose 1-diphosphate + H2O (R01072, EC 2.4.2.14). Catalysed by amidophosphoribosyltransferase: SPRI_3937.
* L-Leucine <=> 4-Methyl-2-oxopentanoate. L-Leucine + 2-Oxoglutarate <=> 4-Methyl-2-oxopentanoate + L-Glutamate (R01090, EC 2.6.1.42). Catalysed by branched-chain amino acid aminotransferase: SPRI_2341, SPRI_6019.
* Butanoyl-CoA <=> Crotonoyl-CoA. Butanoyl-CoA + FAD <=> FADH2 + Crotonoyl-CoA (R01175, EC 1.3.3.6, 1.3.8.7). Catalysed by acyl-CoA oxidase: SPRI_0322, SPRI_7031; acyl-CoA dehydrogenase: SPRI_0399, SPRI_0405, SPRI_1833, SPRI_5854.
* alpha-D-Glucose <=> beta-D-Glucose (R01602, EC 5.1.3.3). Catalysed by aldose 1-epimerase: SPRI_0366, SPRI_0564, SPRI_3598, SPRI_6582.
* beta-D-Glucose <=> beta-D-Glucose 6-phosphate. ATP + beta-D-Glucose <=> ADP + beta-D-Glucose 6-phosphate (R01600, EC 2.7.1.2). Catalysed by glucokinase: SPRI_0553, SPRI_1413, SPRI_4101, SPRI_5373, SPRI_6319, SPRI_6411.
* beta-D-Glucose <=> beta-D-Glucose 6-phosphate. Polyphosphate + beta-D-Glucose <=> Polyphosphate + beta-D-Glucose 6-phosphate (R02187, EC 2.7.1.63). Catalysed by polyphosphate glucokinase: SPRI_2811.
* Apo-[acyl-carrier protein] <=> Acyl-carrier protein. CoA + Apo-[acyl-carrier protein] <=> Adenosine 3',5'-bisphosphate + Acyl-carrier protein (R01625, EC 2.7.8.7). Catalysed by holo-[acyl-carrier protein] synthase: SPRI_3149.
* alpha-D-Glucose <=> alpha-D-Glucose 6-phosphate. ATP + alpha-D-Glucose <=> ADP + alpha-D-Glucose 6-phosphate (R01786, EC 2.7.1.2). Catalysed by glucokinase: SPRI_0553, SPRI_1413, SPRI_4101, SPRI_5373, SPRI_6319, SPRI_6411.
* (S)-3-Hydroxybutanoyl-CoA <=> Acetoacetyl-CoA. (S)-3-Hydroxybutanoyl-CoA + NAD+ <=> Acetoacetyl-CoA + NADH + H+ (R01975, EC 1.1.1.35). Catalysed by 3-hydroxyacyl-CoA dehydrogenase / enoyl-CoA hydratase / 3-hydroxybutyryl-CoA epimerase: SPRI_1036.
* alpha-D-Glucose <=> alpha-D-Glucose 6-phosphate. Polyphosphate + alpha-D-Glucose <=> Polyphosphate + alpha-D-Glucose 6-phosphate (R02189, EC 2.7.1.63). Catalysed by polyphosphate glucokinase: SPRI_2811.
* N-Acetylornithine <=> N-Acetyl-L-glutamate 5-semialdehyde. N-Acetylornithine + 2-Oxoglutarate <=> N-Acetyl-L-glutamate 5-semialdehyde + L-Glutamate (R02283, EC 2.6.1.11). Catalysed by acetylornithine/N-succinyldiaminopimelate aminotransferase: SPRI_5985.
* Prunasin <=> Mandelonitrile. Prunasin + H2O <=> Mandelonitrile + D-Glucose (R02558, EC 3.2.1.21). Catalysed by beta-glucosidase: SPRI_0845, SPRI_2332, SPRI_6743; beta-glucosidase: SPRI_0076, SPRI_0588, SPRI_1026, SPRI_1691, SPRI_1878, SPRI_7277.
* Prunasin <=> Amygdalin. Prunasin + D-Glucose <=> Amygdalin + H2O (R02985, EC 3.2.1.21). Catalysed by beta-glucosidase: SPRI_0845, SPRI_2332, SPRI_6743; beta-glucosidase: SPRI_0076, SPRI_0588, SPRI_1026, SPRI_1691, SPRI_1878, SPRI_7277.
* (S)-3-Hydroxybutanoyl-CoA <=> Crotonoyl-CoA. (S)-3-Hydroxybutanoyl-CoA <=> Crotonoyl-CoA + H2O (R03026, EC 4.2.1.17). Catalysed by enoyl-CoA hydratase: SPRI_2415; 3-hydroxyacyl-CoA dehydrogenase / enoyl-CoA hydratase / 3-hydroxybutyryl-CoA epimerase: SPRI_1036.
* (S)-2-Methylbutanoyl-CoA <=> 2-Methylbut-2-enoyl-CoA. (S)-2-Methylbutanoyl-CoA + Acceptor <=> 2-Methylbut-2-enoyl-CoA + Reduced acceptor (R03172, EC 1.3.8.5, 1.3.8.7). Catalysed by acyl-CoA dehydrogenase: SPRI_0399, SPRI_0405, SPRI_1833, SPRI_5854; short-chain 2-methylacyl-CoA dehydrogenase: SPRI_4763.
* Links (S)-2-Methylbutanoyl-CoA and CoA. (S)-2-Methylbutanoyl-CoA + Enzyme N6-(dihydrolipoyl)lysine <=> CoA + [Dihydrolipoyllysine-residue (2-methylpropanoyl)transferase] S-(2-methylbutanoyl)dihydrolipoyllysine (R03174, EC 2.3.1.168). Catalysed by 2-oxoisovalerate dehydrogenase E2 component (dihydrolipoyl transacylase): SPRI_3702, SPRI_3719.
* 5-Phosphoribosylamine <=> 5'-Phosphoribosylglycinamide. ATP + 5-Phosphoribosylamine + Glycine <=> ADP + Orthophosphate + 5'-Phosphoribosylglycinamide (R04144, EC 6.3.4.13). Catalysed by phosphoribosylamine---glycine ligase: SPRI_3925.
* 5'-Phosphoribosylglycinamide <=> 5'-Phosphoribosyl-N-formylglycinamide. 10-Formyltetrahydrofolate + 5'-Phosphoribosylglycinamide <=> Tetrahydrofolate + 5'-Phosphoribosyl-N-formylglycinamide (R04325, EC 2.1.2.2). Catalysed by phosphoribosylglycinamide formyltransferase 1: SPRI_3076.
* 5'-Phosphoribosyl-N-formylglycinamide <=> 2-(Formamido)-N1-(5'-phosphoribosyl)acetamidine. ATP + 5'-Phosphoribosyl-N-formylglycinamide + L-Glutamine + H2O <=> ADP + Orthophosphate + 2-(Formamido)-N1-(5'-phosphoribosyl)acetamidine + L-Glutamate (R04463, EC 6.3.5.3). Catalysed by phosphoribosylformylglycinamidine synthase subunit PurS: SPRI_3930; phosphoribosylformylglycinamidine synthase subunit PurQ / glutaminase: SPRI_3931; phosphoribosylformylglycinamidine synthase subunit PurL: SPRI_3932.
* 2-(Formamido)-N1-(5'-phosphoribosyl)acetamidine <=> Aminoimidazole ribotide. ATP + 2-(Formamido)-N1-(5'-phosphoribosyl)acetamidine <=> ADP + Orthophosphate + Aminoimidazole ribotide (R04208, EC 6.3.3.1). Catalysed by phosphoribosylformylglycinamidine cyclo-ligase: SPRI_3938.
* Aminoimidazole ribotide <=> 5-Carboxyamino-1-(5-phospho-D-ribosyl)imidazole. ATP + Aminoimidazole ribotide + HCO3- <=> ADP + Orthophosphate + 5-Carboxyamino-1-(5-phospho-D-ribosyl)imidazole (R07404, EC 6.3.4.18). Catalysed by 5-(carboxyamino)imidazole ribonucleotide synthase: SPRI_4499.
* 5-Carboxyamino-1-(5-phospho-D-ribosyl)imidazole <=> 1-(5-Phospho-D-ribosyl)-5-amino-4-imidazolecarboxylate (R07405, EC 5.4.99.18). Catalysed by 5-(carboxyamino)imidazole ribonucleotide mutase: SPRI_4500.
* 1-(5-Phospho-D-ribosyl)-5-amino-4-imidazolecarboxylate <=> 1-(5'-Phosphoribosyl)-5-amino-4-(N-succinocarboxamide)-imidazole. ATP + 1-(5-Phospho-D-ribosyl)-5-amino-4-imidazolecarboxylate + L-Aspartate <=> ADP + Orthophosphate + 1-(5'-Phosphoribosyl)-5-amino-4-(N-succinocarboxamide)-imidazole (R04591, EC 6.3.2.6). Catalysed by phosphoribosylaminoimidazole-succinocarboxamide synthase: SPRI_3928.
* 1-(5'-Phosphoribosyl)-5-amino-4-(N-succinocarboxamide)-imidazole <=> 1-(5'-Phosphoribosyl)-5-amino-4-imidazolecarboxamide. 1-(5'-Phosphoribosyl)-5-amino-4-(N-succinocarboxamide)-imidazole <=> Fumarate + 1-(5'-Phosphoribosyl)-5-amino-4-imidazolecarboxamide (R04559, EC 4.3.2.2). Catalysed by adenylosuccinate lyase: SPRI_6278.
* 1-(5'-Phosphoribosyl)-5-amino-4-imidazolecarboxamide <=> 1-(5'-Phosphoribosyl)-5-formamido-4-imidazolecarboxamide. 10-Formyltetrahydrofolate + 1-(5'-Phosphoribosyl)-5-amino-4-imidazolecarboxamide <=> Tetrahydrofolate + 1-(5'-Phosphoribosyl)-5-formamido-4-imidazolecarboxamide (R04560, EC 2.1.2.3). Catalysed by phosphoribosylaminoimidazolecarboxamide formyltransferase / IMP cyclohydrolase: SPRI_3075.
* (2S,3S)-3-Hydroxy-2-methylbutanoyl-CoA <=> 2-Methylacetoacetyl-CoA. (2S,3S)-3-Hydroxy-2-methylbutanoyl-CoA + NAD+ <=> 2-Methylacetoacetyl-CoA + NADH + H+ (R04203, EC 1.1.1.35). Catalysed by 3-hydroxyacyl-CoA dehydrogenase / enoyl-CoA hydratase / 3-hydroxybutyryl-CoA epimerase: SPRI_1036.
* (2S,3S)-3-Hydroxy-2-methylbutanoyl-CoA <=> 2-Methylbut-2-enoyl-CoA. (2S,3S)-3-Hydroxy-2-methylbutanoyl-CoA <=> 2-Methylbut-2-enoyl-CoA + H2O (R04204, EC 4.2.1.17). Catalysed by enoyl-CoA hydratase: SPRI_2415; 3-hydroxyacyl-CoA dehydrogenase / enoyl-CoA hydratase / 3-hydroxybutyryl-CoA epimerase: SPRI_1036.
* 2-Octaprenyl-6-methoxy-1,4-benzoquinone <=> 2-Octaprenyl-3-methyl-6-methoxy-1,4-benzoquinone. 2-Octaprenyl-6-methoxy-1,4-benzoquinone + S-Adenosyl-L-methionine <=> 2-Octaprenyl-3-methyl-6-methoxy-1,4-benzoquinone + S-Adenosyl-L-homocysteine (R04990). Catalysed by demethylmenaquinone methyltransferase / 2-methoxy-6-polyprenyl-1,4-benzoquinol methylase: SPRI_3287.
* 3,5-Dihydroxy-phenylglycine <=> 3,5-Dihydroxyphenylglyoxylate. 3,5-Dihydroxy-phenylglycine + 2-Oxoglutarate <=> 3,5-Dihydroxyphenylglyoxylate + L-Glutamate (R06634, EC 2.6.1.103). Catalysed by (S)-3,5-dihydroxyphenylglycine transaminase: SPRI_0187, SPRI_7166.
* Diplopterol <=> Squalene. Squalene + H2O <=> Diplopterol (R07323, EC 4.2.1.129). Catalysed by squalene-hopene/tetraprenyl-beta-curcumene cyclase: SPRI_0982.
* Butanoyl-CoA <=> Crotonoyl-CoA. Butanoyl-CoA + NADP+ <=> Crotonoyl-CoA + NADPH + H+ (R09738, EC 1.3.1.86). Catalysed by crotonyl-CoA reductase: SPRI_1330.
* dTDP-6-deoxy-beta-L-talose <=> dTDP-L-rhamnose (R10279, EC 5.1.3.25). Catalysed by dTDP-L-rhamnose 4-epimerase: SPRI_1090.
* Very-long-chain acyl-CoA <=> Very-long-chain alpha-carboxyacyl-CoA. ATP + Very-long-chain acyl-CoA + HCO3- <=> ADP + Orthophosphate + Very-long-chain alpha-carboxyacyl-CoA (R13256, EC 6.4.1.-). Catalysed by acetyl-CoA/propionyl-CoA/long-chain acyl-CoA carboxylase, biotin carboxylase, biotin carboxyl carrier protein: SPRI_0389, SPRI_2955; propionyl-CoA/long-chain acyl-CoA carboxylase carboxyl transferase subunit: SPRI_0392, SPRI_2948; acyl-CoA carboxylase epsilon subunit: SPRI_2949.
* Bilirubin <=> Biliverdin. Bilirubin + Oxidised coenzyme F420-(gamma-Glu)n <=> Biliverdin + Reduced coenzyme F420-(gamma-Glu)n (R12481, EC 1.3.98.-). Catalysed by F420H(2)-dependent biliverdin reductase: SPRI_3605.
* Links Very-long-chain acyl-[acyl-carrier protein] and Very-long-chain trans-2-enoyl-[acyl-carrier protein]. Very-long-chain acyl-[acyl-carrier protein] + NAD+ <=> Very-long-chain trans-2-enoyl-[acyl-carrier protein] + NADH + H+ (R13265, EC 1.3.1.118). Catalysed by meromycolic acid enoyl-[acyl-carrier protein] reductase: SPRI_5710.
* UDP-glucose <=> D-Glucose 1-phosphate. UTP + D-Glucose 1-phosphate <=> Diphosphate + UDP-glucose (R00289, EC 2.7.7.9). Catalysed by UTP--glucose-1-phosphate uridylyltransferase: SPRI_4360.
* D-Fructose <=> D-Fructose 6-phosphate. ATP + D-Fructose <=> ADP + D-Fructose 6-phosphate (R00760, EC 2.7.1.4). Catalysed by fructokinase: SPRI_0517, SPRI_0791, SPRI_6507.
* Sucrose <=> D-Fructose. Sucrose + H2O <=> D-Fructose + D-Glucose (R00801, EC 3.2.1.20). Catalysed by alpha-glucosidase: SPRI_0589, SPRI_1757, SPRI_1865, SPRI_6166.
* UDP-glucose <=> alpha,alpha'-Trehalose 6-phosphate. UDP-glucose + alpha-D-Glucose 6-phosphate <=> UDP + alpha,alpha'-Trehalose 6-phosphate (R02737, EC 2.4.1.15). Catalysed by trehalose 6-phosphate synthase: SPRI_4105.
* alpha,alpha'-Trehalose 6-phosphate <=> alpha,alpha-Trehalose. alpha,alpha'-Trehalose 6-phosphate + H2O <=> alpha,alpha-Trehalose + Orthophosphate (R02778, EC 3.1.3.12). Catalysed by trehalose 6-phosphate phosphatase: SPRI_4104.
* (S)-3-Methyl-2-oxopentanoic acid + Enzyme N6-(lipoyl)lysine <=> [Dihydrolipoyllysine-residue (2-methylpropanoyl)transferase] S-(2-methylbutanoyl)dihydrolipoyllysine + CO2 (R04225, EC 1.2.4.4). Catalysed by 2-oxoisovalerate dehydrogenase E1 component subunit alpha: SPRI_0191, SPRI_3704, SPRI_3721, SPRI_7162; 2-oxoisovalerate dehydrogenase E1 component subunit beta: SPRI_0190, SPRI_3703, SPRI_3720, SPRI_7163; 2-oxoisovalerate dehydrogenase E1 component: SPRI_0301, SPRI_7052.
* Prephytoene diphosphate <=> all-trans-Phytoene + Diphosphate (R07270, EC 2.5.1.32). Catalysed by 15-cis-phytoene synthase: SPRI_0985, SPRI_1985.
* Enzyme N6-(dihydrolipoyl)lysine + NAD+ <=> Enzyme N6-(lipoyl)lysine + NADH + H+ (R07618, EC 1.8.1.4). Catalysed by dihydrolipoyl dehydrogenase: SPRI_0819, SPRI_1688, SPRI_5319.
* Long-chain acyl-[acyl-carrier protein] + NAD+ <=> Long-chain trans-2-enoyl-[acyl-carrier protein] + NADH + H+ (R13261, EC 1.3.1.118). Catalysed by meromycolic acid enoyl-[acyl-carrier protein] reductase: SPRI_5710.

[Other genes on the map]
* SPRI_5017: pyruvate phosphate dikinase [K01006; EC 2.7.9.1]
* SPRI_3643: n-acetyl-gamma-glutamyl-phosphate reductase [K05829; EC 1.2.1.103, 1.2.1.106]
* SPRI_0938: L-lysine 6-monooxygenase [K10531; EC 1.14.13.195, 1.14.13.196]
* SPRI_1017: peptidase C45 [K19200]

[Modules complete in this genome]
* Valine/isoleucine biosynthesis, pyruvate => valine / 2-oxobutanoate => isoleucine (M00019)
* C10-C20 isoprenoid biosynthesis, bacteria (M00364)
* C10-C20 isoprenoid biosynthesis, archaea (M00365)
* Histidine biosynthesis, PRPP => histidine (M00026)
* Pantothenate biosynthesis, valine/L-aspartate => pantothenate (M00119)
* Threonine biosynthesis, aspartate => homoserine => threonine (M00018)
* Heme biosynthesis, plants and bacteria, glutamate => heme (M00121)
* C5 isoprenoid biosynthesis, non-mevalonate pathway (M00096)
* Lycopene biosynthesis, geranylgeranyl-PP => lycopene (M00097)
* Type II polyketide backbone biosynthesis, acyl-CoA + malonyl-CoA => polyketide (M00778)
* Nogalavinone/aklavinone biosynthesis, deoxynogalonate/deoxyaklanonate => nogalavinone/aklavinone (M00781)
* Leucine biosynthesis, 2-oxoisovalerate => 2-oxoisocaproate (M00432)
* Siroheme biosynthesis, glutamyl-tRNA => siroheme (M00846)
* dTDP-L-Rha biosynthesis, Glc-1P => dTDP-L-Rha (M00793)
* Deferoxamine biosynthesis, lysine => deferoxamine E/B (M01053)
* Ornithine-ammonia cycle (M00978)
